Model Exported from COBRA Toolbox (emilpaulitz/PCM): MetaCyc:S-adenosyl-L-methionine salvage II
Organism: an organism or community that the file does not name
3 reactions and 1 gene.

reaction | equation | compartment | EC | gene rule | PMID
R00192: S-adenosyl-L-homocysteine hydrolase | H2O, water + Adenosylhomocysteine + 0.44804 prot_standard → Adenosine + Homocysteine | chloroplast | 3.13.2.1 | - | -
R04405: 5-Methyltetrahydropteroyltri-L-glutamate:L-homocysteine S-methyltransferase | 5-Methyltetrahydropteroyltri-L-glutamate + Homocysteine + 35.1426 prot_G01450 → L-Methionine + Tetrahydropteroyltri-L-glutamate | chloroplast | 2.1.1.14 | ATAre_6_5G28430 | -
R00177: ATP:L-methionine S-adenosyltransferase | H2O, water + Adenosine 5-triphosphate + L-Methionine + 0.44804 prot_standard → Orthophosphate + Diphosphate, Pyrophosphate + S-Adenosylmethionine | chloroplast | 2.5.1.6 | - | -